pyruvate fermentation to (S)-acetoin in an organism or community that the file does not name
Subsystem of bin_016 (David-Lee86/min-com-choc), a genome-scale metabolic model of an organism or community that the file does not name. It holds 3 reactions and 1 gene.

1. (S)-2-acetolactate pyruvate-lyase (carboxylating) (ACETOLACTSYN-RXN)
   H+ + 2 pyruvate => (S)-2-acetolactate + CO2  (cytosol)

2. RXN-6081
   (S)-2-acetolactate + an oxidized electron carrier + H+ => diacetyl + CO2 + a reduced two electron carrier  (cytosol)

3. Acetoin:NAD+ oxidoreductase (RXN-11032)
   diacetyl + NADH + H+ => (S)-acetoin + NAD+  (cytosol)
   Genes: bin_016_contig46_47855_48316_-